One subsystem of Mtu_iNJ661 (opencobra/cobratoolbox), a genome-scale metabolic model of Mycobacterium tuberculosis H37Rv: 18 reactions and 21 genes.

- chorismate => Isochorismate in the cytosol. Isochorismate Synthase, encoded by entC.
- 2_Oxoglutarate + H + Thiamine_diphosphate => CO2 + Succinate semialdehyde thiamin diphosphate anion in the cytosol. 2 oxoglutarate decarboxylase (EC 4.1.1.71), encoded by menD.
- NAD+ + phthiocol reduced <=> H + Nicotinamide adenine dinucleotide reduced + phthiocol oxidized in the cytosol. phthiocol reductase NAD, no gene assigned.
- NADP+ + phthiocol reduced <=> H + Nicotinamide adenine dinucleotide phosphate reduced + phthiocol oxidized in the cytosol. phthiocol reductase NAD, no gene assigned.
- 2 O2 + phthiocol reduced => 2 H + 2 Superoxide_anion + phthiocol oxidized in the cytosol. phthiocol oxygenase, no gene assigned.
- 2 Succinyl 6 hydroxy 2 4 cyclohexadiene 1 carboxylate => H2O + o_Succinylbenzoate in the cytosol. O succinylbenzoate CoA synthase (EC 4.2.1.113), encoded by menC.
- ATP + Coenzyme_A + o_Succinylbenzoate => AMP + Diphosphate + O Succinylbenzoyl CoA in the cytosol. o succinylbenzoate CoA ligase (EC 6.2.1.26), encoded by menE.
- O Succinylbenzoyl CoA => Coenzyme_A + 1 4 Dihydroxy 2 naphthoate in the cytosol. naphthoate synthase (EC 4.1.3.36), encoded by menB.
- 1 4 Dihydroxy 2 naphthoate + all trans Octaprenyl diphosphate => 2 Demethylmenaquinone 8 + CO2 + H + Diphosphate in the cytosol. 1 4 dihydroxy 2 naphthoate octaprenyltransferase, encoded by menA.
- 2 Demethylmenaquinone 8 + S Adenosyl L methionine + H => S Adenosyl L homocysteine + Menaquinol_8 in the cytosol. S adenosylmethione2 demthylmenaquinone methyltransferase menaquinone 8, encoded by menH.
- 2 Demethylmenaquinone 8 + S Adenosyl L methionine => S Adenosyl L homocysteine + H + Menaquinone_8 in the cytosol. S adenosylmethione2 demethylmenaquinone methyltransferase, no gene assigned.
- H + Menaquinone_8 + Nicotinamide adenine dinucleotide reduced => Menaquinol_8 + NAD+ in the cytosol. NADH dehydrogenase menaquinone 8 0 protons, encoded by Rv0082 and nuoA and nuoB and nuoC and nuoD and nuoE and nuoF and nuoH and nuoI and nuoJ and nuoK and nuoL and nuoM and nuoN.
- 2 Demethylmenaquinone 8 + H + Nicotinamide adenine dinucleotide reduced => 2 Demethylmenaquinol 8 + NAD+ in the cytosol. NADH dehydrogenase demethylmenaquinone 8 0 protons, encoded by Rv0082 and nuoA and nuoB and nuoC and nuoD and nuoE and nuoF and nuoH and nuoI and nuoJ and nuoK and nuoL and nuoM and nuoN.
- 1 4 Dihydroxy 2 naphthoate + all trans Octaprenyl diphosphate => 2 Demethylmenaquinone 6 + CO2 + H + Diphosphate in the cytosol. 1 4 dihydroxy 2 naphthoate octaprenyltransferase, encoded by menA.
- 2 Demethylmenaquinone 6 + S Adenosyl L methionine => S Adenosyl L homocysteine + H + Menaquinone_6 in the cytosol. S adenosylmethione, no gene assigned.
- 1 4 Dihydroxy 2 naphthoate + 3 H + 2 Nicotinamide adenine dinucleotide phosphate reduced => 2 H2O + menadione + 2 NADP+ in the cytosol. menadione synthase, no gene assigned.
- H + menadione + Nicotinamide adenine dinucleotide phosphate reduced + O2 => H2O + NADP+ + phthiocol oxidized in the cytosol. phthiocol synthesis, no gene assigned.
- 1 4 Dihydroxy 2 naphthoate + 3 H + 2 Nicotinamide adenine dinucleotide reduced => 2 H2O + menadione + 2 NAD+ in the cytosol. menadione synthase, no gene assigned.

Genes: menH, menA, entC, Rv0082, nuoA, nuoB, nuoC, nuoD, nuoE, nuoF, nuoH, nuoI, nuoJ, nuoK, nuoL, nuoM, nuoN, menB, menD, menE, menC

Subsystem: Ubiquinone Metabolism